GCF_001422545 (apachecolab/GEM-Generation-Pipeline): Glyoxylate and dicarboxylate metabolism
Organism: an organism or community that the file does not name
3 reactions and 4 genes.
The model file names no subsystems; reactions are grouped by the subsystem or pathway that their identifiers have in BiGG, VMH, KEGG or MetaCyc, so a group may be only a fragment of its pathway.

- 4 Hydroxy 2 oxoglutarate <-> Glyoxylate + Pyruvate in the cytosol. 2-dehydro-3-deoxy-phosphogluconate aldolase (EC 4.1.3.16, 4.1.3.42), encoded by WP_200926300.1.
- Glycine + H2O + O2 -> Glyoxylate + Hydrogen peroxide + Ammonium in the cytosol. Glycine oxidase (EC 1.4.3.19, 1.4.3.3), encoded by WP_056850604.1.
- (R)-3-Hydroxybutyryl-CoA <-> Crotonoyl-CoA + H2O in the cytosol. (3R)-3-Hydroxybutanoyl-CoA hydro-lyase (EC 4.2.1.55), encoded by WP_056848229.1 or WP_056850277.1.

Genes: WP_200926300.1, WP_056850604.1, WP_056848229.1, WP_056850277.1